One subsystem of Clostridioides difficile 630_GCF_000009205.2.seed (wupeng1998/PEAR), a genome-scale metabolic model of Clostridioides difficile 630: 3 reactions and 2 genes.
The model file names no subsystems; reactions are grouped by the subsystem or pathway that their identifiers have in BiGG, VMH, KEGG or MetaCyc, so a group may be only a fragment of its pathway.

- L-Aspartate + H+ → CO2 + beta-Alanine in the cytosol. L-aspartate 1-carboxy-lyase (beta-alanine-forming) (EC 4.1.1.11, 4.1.1.15), no gene assigned.
- NADH + 2 H+ + beta-Alanine ⇌ H2O + NAD + 3-Aminopropanal in the cytosol. 3-aminopropanal:NAD+ oxidoreductase (EC 1.2.1.-, 1.2.1.19, 1.2.1.3), encoded by WP_011861492.1.
- ATP + beta-Alanine + Pantoate → PPi + AMP + 2 H+ + PAN in the cytosol. (R)-Pantoate:beta-alanine ligase (AMP-forming) (EC 6.3.2.1), encoded by WP_009902543.1.

Subsystem: beta-Alanine metabolism